KBase model GCF_000964565.1: Folate biosynthesis
Organism: Yersinia ruckeri
13 reactions and 9 genes.
The model file names no subsystems; reactions are grouped by the subsystem or pathway that their identifiers have in BiGG, VMH, KEGG or MetaCyc, so a group may be only a fragment of its pathway.

1. chorismate:L-glutamine aminotransferase, EC 2.6.1.85
   L-Glutamine + Chorismate ⇌ L-Glutamate + ADC  (cytosol)
   Genes: UGYR_RS11165 or UGYR_RS01510 or UGYR_RS03015

2. 7,8-dihydropteroate:L-glutamate ligase (ADP-forming), EC 6.3.2.12, 6.3.2.17
   ATP + L-Glutamate + Dihydropteroate → ADP + Phosphate + H+ + Dihydrofolate  (cytosol)
   Genes: UGYR_RS04940

3. Tetrahydrofolate:L-glutamate gamma-ligase (ADP-forming), EC 6.3.2.17
   ATP + L-Glutamate + Tetrahydrofolate → ADP + Phosphate + H+ + THF-L-glutamate  (cytosol)
   Genes: UGYR_RS04940

4. 4-amino-4-deoxychorismate pyruvate-lyase, EC 4.1.3.38
   ADC → Pyruvate + H+ + ABEE  (cytosol)
   Genes: UGYR_RS00290

5. 2-amino-4-hydroxy-6-hydroxymethyl-7,8-dihydropteridine-diphosphate:4-aminobenzoate 2-amino-4-hydroxydihydropteridine-6-methenyltransferase, EC 2.5.1.15
   ABEE + 2-Amino-4-hydroxy-6-hydroxymethyl-7-8-dihydropteridinediphosphate → PPi + H+ + Dihydropteroate  (cytosol)
   Genes: UGYR_RS12035

6. 2-amino-4-hydroxy-6-hydroxymethyl-7,8-dihydropteridine:4-aminobenzoate 2-amino-4-hydroxydihydropteridine-6-methenyltransferase, EC 2.5.1.15
   ABEE + 6-hydroxymethyl dihydropterin ⇌ H2O + Dihydropteroate  (cytosol)
   Genes: UGYR_RS12035

7. GTP 8,9-hydrolase, EC 3.5.4.16
   H2O + GTP → Formamidopyrimidine nucleoside triphosphate  (cytosol)
   Genes: UGYR_RS16030

8. formamidopyrimidine nucleoside triphosphate amidohydrolase, EC 3.5.4.16
   H2O + Formamidopyrimidine nucleoside triphosphate ⇌ Formate + H+ + 2,5-Diaminopyrimidine nucleoside triphosphate  (cytosol)
   Genes: UGYR_RS16030

9. 2,5-Diaminopyrimidine nucleoside triphosphate mutase, EC 3.5.4.16
   2,5-Diaminopyrimidine nucleoside triphosphate ⇌ 2,5-Diamino-6-(5'-triphosphoryl-3',4'-trihydroxy-2'-oxopentyl)- amino-4-oxopyrimidine  (cytosol)
   Genes: UGYR_RS16030

10. 2-Amino-4-hydroxy-6-(erythro-1,2,3-trihydroxypropyl) dihydropteridine triphosphate hydrolase, EC 3.5.4.16
   2,5-Diamino-6-(5'-triphosphoryl-3',4'-trihydroxy-2'-oxopentyl)- amino-4-oxopyrimidine → H2O + 7,8-Dihydroneopterin 3'-triphosphate  (cytosol)
   Genes: UGYR_RS16030

11. 2-Amino-4-hydroxy-6-(erythro-1,2,3-trihydroxypropyl) dihydropteridine triphosphate phosphohydrolase (alkaline optimum), EC 3.1.3.1
   3 H2O + 7,8-Dihydroneopterin 3'-triphosphate → 3 Phosphate + 3 H+ + Dihydroneopterin  (cytosol)

12. 2-amino-4-hydroxy-6-(D-erythro-1,2,3-trihydroxypropyl)-7,8-dihydropteridine glycolaldehyde-lyase, EC 4.1.2.25
   Dihydroneopterin ⇌ Glycolaldehyde + 6-hydroxymethyl dihydropterin  (cytosol)
   Genes: UGYR_RS07710

13. ATP:2-amino-4-hydroxy-6-hydroxymethyl-7,8-dihydropteridine 6'-pyrophosphotransferase, EC 2.7.6.3
   ATP + 6-hydroxymethyl dihydropterin ⇌ AMP + H+ + 2-Amino-4-hydroxy-6-hydroxymethyl-7-8-dihydropteridinediphosphate  (cytosol)
   Genes: UGYR_RS13380

Genes: UGYR_RS12035, UGYR_RS07710, UGYR_RS16030, UGYR_RS13380, UGYR_RS00290, UGYR_RS11165, UGYR_RS01510, UGYR_RS03015, UGYR_RS04940